One subsystem of AGORA2 Escherichia coli O157 str NCCP15738, a genome-scale metabolic model of Escherichia coli O157 str NCCP15738, version 2.01: 16 reactions and 16 genes.

1. 3-Hydroxyphenylacetate,NADH:oxygen oxidoreductase (3-hydroxylating), EC 1.14.13.3
   3-Hydroxyphenylacetate + proton + Nicotinamide adenine dinucleotide - reduced + O2 => (3,4-dihydroxyphenyl)acetate + Water + Nicotinamide adenine dinucleotide  (cytosol)
   Genes: D834_RS0115845
   MetaNetX MNXR15304

2. 3,4-dihydroxyphenylacetate 2,3-dioxygenase, EC 1.13.11.15
   (3,4-dihydroxyphenyl)acetate + O2 => 5-Carboxymethyl-2-hydroxymuconate semialdehyde + proton  (cytosol)
   Genes: D834_RS0115875
   MetaNetX MNXR56777

3. 4 carboxy 2 hydroxymuconate 6 semialdehyde dehydrogenase, EC 1.1.1.312
   5-Carboxymethyl-2-hydroxymuconate semialdehyde + Water + Nicotinamide adenine dinucleotide => 5-Carboxymethyl-2-hydroxymuconate + 2 proton + Nicotinamide adenine dinucleotide - reduced  (cytosol)
   Genes: D834_RS0115880
   MetaNetX MNXR56603

4. 5 carboxymethyl 2 hydroxymuconate delta isomerase, EC 5.3.3.10
   5-Carboxymethyl-2-hydroxymuconate <=> 5-Carboxy-2-oxohept-3-enedioate  (cytosol)
   Genes: D834_RS0115870
   MetaNetX MNXR81415

5. 5 carboxy 2 oxohept 3 enedioate decarboxylation, EC 4.1.1.68
   5-Carboxy-2-oxohept-3-enedioate + proton => 2-Hydroxyhepta-2-4-dienedioate + Carbon dioxide  (cytosol)
   Genes: D834_RS0115885
   MetaNetX MNXR85217

6. 2-hydroxyhepta-2,4-diene-1,7-dioate isomerase, EC 4.1.1.68
   2-Hydroxyhepta-2-4-dienedioate <=> 2-Oxohept-3-ene-1,7-dioate  (cytosol)
   Genes: D834_RS0115885
   MetaNetX MNXR85184

7. 2-oxo-hept-3-ene-1,7-dioate hydratase, EC 4.2.1.-
   2-Oxohept-3-ene-1,7-dioate + Water => 2,4-Dihydroxyhept-2-enedioate  (cytosol)
   Genes: D834_RS0115865
   MetaNetX MNXR83522

8. 2,4-dihydroxyhept-2-ene-1,7-dioic acid aldolase, EC 4.1.2.52
   2,4-Dihydroxyhept-2-enedioate => Pyruvate + Succinic semialdehyde  (cytosol)
   Genes: D834_RS0115860
   MetaNetX MNXR59271

9. 4-hydroxyphenylacetate,nadh[c]:oxygen oxidoreductase (3-hydroxylating), EC 1.14.13.3
   4-hydroxyphenylacetate + proton + Nicotinamide adenine dinucleotide - reduced + O2 => (3,4-dihydroxyphenyl)acetate + Water + Nicotinamide adenine dinucleotide  (cytosol)
   Genes: D834_RS0115845
   MetaNetX MNXR72011

10. Arogenate dehydrogenase (NAD+), EC 1.3.1.43
   L-Arogenate + Nicotinamide adenine dinucleotide <=> Carbon dioxide + Nicotinamide adenine dinucleotide - reduced + L-tyrosine  (cytosol)
   Genes: 1317131.3.4382_10_23.peg
   MetaNetX MNXR7251

11. 2-iminoacetate synthase
   S-Adenosyl-L-methionine + Nicotinamide adenine dinucleotide phosphate - reduced + L-tyrosine <=> 5-Deoxyadenosine + proton + Iminoglycine + L-methionine + Nicotinamide adenine dinucleotide phosphate + p-Cresol  (cytosol)
   Genes: 1317131.3.4429.peg

12. Tyrosine Transaminase, EC 2.6.1.1, 2.6.1.5, 2.6.1.57, 2.6.1.9
   2-Oxoglutarate + L-tyrosine <=> 3-(4-hydroxyphenyl)pyruvate + L-glutamate  (cytosol)
   Genes: 1317131.3.12_20.peg or 1317131.3.1385_21.peg or 1317131.3.3168_16.peg or 1317131.3.3236_21.peg
   KEGG R00734; MetaNetX MNXR105000

13. 4-Hydroxyphenylpyruvate:Oxygen Oxidoreductase, EC 1.13.11.27
   3-(4-hydroxyphenyl)pyruvate + O2 => Carbon dioxide + homogentisate  (cytosol)
   Genes: D834_RS0115105
   Rhea 16192; KEGG R02521; MetaNetX MNXR94843

14. prephenate dehydrogenase, EC 1.3.1.12
   Nicotinamide adenine dinucleotide + Prephenate => 3-(4-hydroxyphenyl)pyruvate + Carbon dioxide + Nicotinamide adenine dinucleotide - reduced  (cytosol)
   Genes: 1317131.3.4382_10_23.peg
   MetaNetX MNXR4402

15. PrephenateNADP+ oxidoreductase(decarboxylating), EC 1.3.1.13
   Nicotinamide adenine dinucleotide phosphate + Prephenate => 3-(4-hydroxyphenyl)pyruvate + Carbon dioxide + Nicotinamide adenine dinucleotide phosphate - reduced  (cytosol)
   Genes: D834_RS0121545
   MetaNetX MNXR4403

16. Tyramine:Oxygen Oxidoreductase (Deaminating) (Flavin-Containing) (Cytosol), EC 1.4.3.21, 1.4.3.4, 1.4.9.2, 1.4.99.4
   Water + O2 + Tyramine => (4-hydroxyphenyl)acetaldehyde + Hydrogen peroxide + Ammonium  (cytosol)
   Genes: D834_RS0102090
   KEGG R02382; MetaNetX MNXR104996

Subsystem: Tyrosine metabolism